Reactions with no subsystem in Eubacterium sp. CAG:252 (part 1 of 2)
Subsystem of 1262887.0 (lanl/friendlyNets), a genome-scale metabolic model of Eubacterium sp. CAG:252. It holds 220 reactions and 127 genes.

1. palmitoyl-lipoteichoic acid synthesis (n=24), linked, glucose substituted (rxn10298_c0), EC 2.4.1.52
   24 UDP-glucose + Palmitoyllipoteichoic acid (n=24), linked, unsubstituted <-> 24 UDP + Palmitoyllipoteichoic acid (n=24), linked, glucose substituted  (cytosol)
   Genes: CDB67619.1

2. FACOAL160(ISO) (rxn05250_c0), EC 6.2.1.3
   fa6 + ATP + CoA -> AMP + fa6coa + PPi  (cytosol)
   Genes: CDB69277.1 or CDB67700.1 or CDB69205.1

3. DNA replication (rxn13783_c0)
   -> DNA replication  (cytosol)
   Genes: (CDB68454.1 and CDB69264.1 and (CDB68879.1 or CDB68793.1) and (CDB69337.1 or CDB69034.1) and CDB67376.1 and CDB69260.1 and CDB68257.1 and CDB69216.1 and CDB67999.1 and CDB67305.1 and CDB67375.1 and CDB69263.1 and CDB69507.1 and CDB68113.1 and CDB68799.1) or CDB69361.1 or CDB68505.1

4. biomass (bio1)
   0.00719528 Siroheme + 0.00719528 Mn2+ + 0.0251172 Phosphatidylglycerol dioctadecanoyl + 0.00719528 Heme + 0.0251172 Stearoylcardiolipin (B. subtilis) + 0.00309563 Stearoyllipoteichoic acid (n=24), linked, N-acetyl-D-glucosamine + 0.00309563 tcam + 0.00309563 Stearoyllipoteichoic acid (n=24), linked, D-alanine substituted + 0.00719528 Cl- + 0.00719528 2-Demethylmenaquinone 8 + 0.0116907 dGTP + 0.00719528 S-Adenosyl-L-methionine + 0.409331 Glycine + 0.176189 L-Phenylalanine + RNA transcription + Protein biosynthesis + 0.161028 L-Proline + 0.00719528 Calomide + 0.00719528 Tetrahydrofolate + 0.00719528 FAD + 0.0544956 L-Tryptophan + 0.0151845 TTP + 0.0424026 GTP + 0.00309563 glycerol teichoic acid (n=45), linked, unsubstituted + 0.11104 L-Tyrosine + 0.186842 L-Threonine + 0.00309563 Stearoyllipoteichoic acid (n=24), linked, unsubstituted + 0.267561 L-Alanine + 0.00719528 Sulfate + 0.0261242 CTP + 0.00309563 Stearoyllipoteichoic acid (n=24), linked, glucose substituted + 0.261005 L-Glutamine + 0.0251172 phosphatidylethanolamine dioctadecanoyl + 41.2914 ATP + 0.00719528 NADP + 0.056954 L-Cysteine + 0.00719528 Fe2+ + 0.00719528 BIOT + 0.193398 L-Arginine + 0.00719528 Putrescine + 0.34746 L-Leucine + 0.00719528 UDP-N-acetylglucosamine + 0.00719528 CoA + 0.00719528 ACP + 0.00719528 Spermidine + 0.148326 L-Aspartate + 0.00719528 TPP + 0.00309563 glycerol teichoic acid (n=45), linked, D-ala substituted + 0.00719528 Mg + 0.00309563 Bactoprenyl diphosphate + 0.00719528 NAD + DNA replication + 0.261005 L-Glutamate + 0.00309563 Peptidoglycan polymer (n subunits) + 0.0151845 dATP + 0.00719528 FMN + 0.00719528 Ca2+ + 0.00719528 K+ + 0.216753 L-Serine + 0.00719528 GSH + 0.00719528 Zn2+ + 0.00719528 Menaquinone 8 + 0.307716 L-Valine + 0.148326 L-Asparagine + 41.257 H+ + 0.0819482 L-Histidine + 0.113498 L-Methionine + 0.0116907 dCTP + 0.00719528 Riboflavin + 0.270429 L-Isoleucine + 0.0282247 UTP + 0.00719528 5-Methyltetrahydrofolate + 0.00719528 fe3 + 0.323695 L-Lysine + 0.00719528 10-Formyltetrahydrofolate + 0.00309563 glycerol teichoic acid (n=45), linked, glucose substituted + 0.00719528 Ubiquinone-8 + 0.00719528 Co2+ + 0.00719528 Cu2+ + 0.00719528 Pyridoxal phosphate -> 0.00719528 Cobinamide + 0.00719528 apo-ACP + 0.00719528 Dimethylbenzimidazole + Biomass + 41.2498 Phosphate + 41.257 ADP + 0.0123825 Peptidoglycan polymer (n-1 subunits) + 45.354 H2O + 0.184897 PPi  (cytosol)

5. Teichoic acid (glucose substituted) export (rxn10195_c0), EC 3.6.3.40
   Prenol-45n teichoic acid-glucose substituted + Peptidoglycan polymer (n-1 subunits) <-> glycerol teichoic acid (n=45), linked, glucose substituted + H+ + Undecaprenylphosphate  (cytosol)
   Genes: CDB67909.1

6. Teichoic acid (unsubstituted) export (rxn10194_c0), EC 3.6.3.40
   Prenol-45n teichoic acid + Peptidoglycan polymer (n-1 subunits) <-> glycerol teichoic acid (n=45), linked, unsubstituted + H+ + Undecaprenylphosphate  (cytosol)
   Genes: CDB67909.1

7. Teichoic acid (D-alanine substituted) export (rxn10196_c0), EC 3.6.3.40
   Prenol-45n teichoic acid-alanine substituted + Peptidoglycan polymer (n-1 subunits) <-> glycerol teichoic acid (n=45), linked, D-ala substituted + H+ + Undecaprenylphosphate  (cytosol)
   Genes: CDB67909.1

8. Peptidoglycan subunit synthesis (rxn10199_c0)
   Undecaprenyl-diphospho-N-acetylmuramoyl--N-acetylglucosamine-L-ala-D-glu-meso-2-6-diaminopimeloyl-D-ala-D-ala + Peptidoglycan polymer (n-1 subunits) <-> Bactoprenyl diphosphate + Peptidoglycan polymer (n subunits)  (cytosol)
   Genes: CDB67564.1 or CDB68890.1

9. aminopeptidase (rxn12637_c0), EC 3.4.13.18
   gly-asp-L + H2O <-> L-Aspartate + Glycine  (cytosol)
   Genes: CDB67718.1 or CDB68957.1

10. Gly-Phe aminopeptidase (rxn12846_c0), EC 3.4.11.2
   Gly-Phe + H2O <-> L-Phenylalanine + Glycine  (cytosol)
   Genes: CDB67718.1 or CDB68957.1

11. aminopeptidase (rxn12641_c0), EC 3.4.13.18
   L-alanylglycine + H2O <-> L-Alanine + Glycine  (cytosol)
   Genes: CDB67718.1 or CDB68957.1

12. Gly-Try aminopeptidase (rxn12847_c0), EC 3.4.11.2
   Gly-Tyr + H2O <-> Glycine + L-Tyrosine  (cytosol)
   Genes: CDB67718.1 or CDB68957.1

13. aminopeptidase (rxn12646_c0), EC 3.4.13.18
   Gly-Gln + H2O <-> Glycine + L-Glutamine  (cytosol)
   Genes: CDB67718.1 or CDB68957.1

14. Gly-Cys aminopeptidase (rxn12844_c0), EC 3.4.11.2
   Gly-Cys + H2O <-> Glycine + L-Cysteine  (cytosol)
   Genes: CDB67718.1 or CDB68957.1

15. methionyl aminopeptidase (rxn12634_c0)
   gly-glu-L + H2O <-> L-Glutamate + Glycine  (cytosol)
   Genes: CDB67718.1 or CDB68957.1

16. 10-Formyltetrahydrofolate:L-glutamate ligase (ADP-forming) (rxn01210_c0), EC 6.3.2.12, 6.3.2.17
   10-Formyltetrahydrofolate + ATP + L-Glutamate -> 10-Formyl-THF-L-glutamate + ADP + Phosphate + H+  (cytosol)
   Genes: CDB68902.1 and CDB68902.1

17. methionyl aminopeptidase (rxn12640_c0)
   ala-L-glu-L + H2O <-> L-Glutamate + L-Alanine  (cytosol)
   Genes: CDB67718.1 or CDB68957.1

18. methionyl aminopeptidase (rxn12644_c0)
   ala-L-Thr-L + H2O <-> L-Threonine + L-Alanine  (cytosol)
   Genes: CDB67718.1 or CDB68957.1

19. aminopeptidase (rxn12639_c0), EC 3.4.13.18
   Ala-Gln + H2O <-> L-Alanine + L-Glutamine  (cytosol)
   Genes: CDB67718.1 or CDB68957.1

20. aminopeptidase (rxn12633_c0), EC 3.4.13.18
   ala-L-asp-L + H2O <-> L-Alanine + L-Aspartate  (cytosol)
   Genes: CDB67718.1 or CDB68957.1

21. aminopeptidase (rxn12642_c0), EC 3.4.13.18
   Ala-His + H2O <-> L-Alanine + L-Histidine  (cytosol)
   Genes: CDB67718.1 or CDB68957.1

22. methionyl aminopeptidase (rxn12636_c0)
   met-L-ala-L + H2O + H+ <-> L-Alanine + L-Methionine  (cytosol)
   Genes: CDB67718.1 or CDB68957.1

23. aminopeptidase (rxn12635_c0), EC 3.4.13.18
   Gly-Met + H2O <-> Glycine + L-Methionine  (cytosol)
   Genes: CDB67718.1 or CDB68957.1

24. Gly-Leu aminopeptidase (rxn12845_c0), EC 3.4.11.2
   Gly-Leu + H2O <-> Glycine + L-Leucine  (cytosol)
   Genes: CDB67718.1 or CDB68957.1

25. methionyl aminopeptidase (rxn12645_c0)
   gly-asn-L + H2O <-> Glycine + L-Asparagine  (cytosol)
   Genes: CDB67718.1 or CDB68957.1

26. Sulfate adenyltransferase (rxn09240_c0)
   GTP + Sulfate + H2O + ATP -> GDP + APS + Phosphate + PPi + H+  (cytosol)
   Genes: CDB67609.1 and CDB67608.1

27. Lysophospholipase L1 (2-acylglycerophosphoethanolamine, n-C16:1) (periplasm) (rxn08807_c0), EC 3.1.1.5
   1-Acyl-sn-glycero-3-phosphoethanolamine hexadec-9-enoyl + H2O <-> Glycerophosphoethanolamine + hexadecenoate + H+  (cytosol)
   Genes: CDB67842.1

28. Lysophospholipase L2 (2-acylglycerophosphoethanolamine, n-C12:0) (rxn08838_c0), EC 3.1.1.5
   2-Acyl-sn-glycero-3-phosphoethanolamine dodecanoyl + H2O <-> H+ + Glycerophosphoethanolamine + ddca  (cytosol)
   Genes: CDB67842.1

29. Lysophospholipase L1 (2-acylglycerophosphoethanolamine, n-C18:1) (periplasm) (rxn08809_c0), EC 3.1.1.5
   L-2-Lysophosphatidylethanolamine + H2O <-> H+ + Glycerophosphoethanolamine + octadecenoate  (cytosol)
   Genes: CDB67842.1

30. Lysophospholipase L2 (2-acylglycerophosphoethanolamine, n-C16:0) (rxn08841_c0), EC 3.1.1.5
   2-Acyl-sn-glycero-3-phosphoethanolamine (n-C16:0) + H2O <-> Palmitate + H+ + Glycerophosphoethanolamine  (cytosol)
   Genes: CDB67842.1

31. Lysophospholipase L1 (2-acylglycerophosphotidate, n-C16:0) (periplasm) (rxn08799_c0), EC 3.1.1.5
   1-hexadecanoyl-sn-glycerol 3-phosphate + H2O <-> 2 H+ + Glycerol-3-phosphate + Palmitate  (cytosol)
   Genes: CDB67842.1

32. isopentadecanoyl-CDPdiacylglycerol:sn-glycerol-3-phosphate 3-phosphatidyltransferase (rxn10262_c0), EC 2.7.8.5
   Glycerol-3-phosphate + CDP-1,2-diisopentadecanoylglycerol <-> Diisopentadecanoylphosphatidylglycerophosphate + CMP  (cytosol)
   Genes: CDB68423.1

33. Lysophospholipase L2 (2-acylglycerophosphotidate, n-C12:0) (rxn08817_c0), EC 3.1.1.5
   2-dodecanoyl-sn-glycerol 3-phosphate + H2O <-> ddca + 2 H+ + Glycerol-3-phosphate  (cytosol)
   Genes: CDB67842.1

34. Lysophospholipase L1 (2-acylglycerophosphotidate, n-C12:0) (periplasm) (rxn08796_c0), EC 3.1.1.5
   1-dodecanoyl-sn-glycerol 3-phosphate + H2O <-> H+ + Glycerol-3-phosphate + ddca  (cytosol)
   Genes: CDB67842.1

35. Lysophospholipase L2 (2-acylglycerophosphotidate, n-C18:1) (rxn08823_c0), EC 3.1.1.5
   2-octadec-11-enoyl-sn-glycerol 3-phosphate + H2O <-> octadecenoate + 2 H+ + Glycerol-3-phosphate  (cytosol)
   Genes: CDB67842.1

36. Lysophospholipase L1 (2-acylglycerophosphotidate, n-C18:1) (periplasm) (rxn08802_c0), EC 3.1.1.5
   1-octadec-11-enoyl-sn-glycerol 3-phosphate + H2O <-> 2 H+ + Glycerol-3-phosphate + octadecenoate  (cytosol)
   Genes: CDB67842.1

37. anteisopentadecanoyl-CDPdiacylglycerol:sn-glycerol-3-phosphate 3-phosphatidyltransferase (rxn10263_c0), EC 2.7.8.5
   Glycerol-3-phosphate + CDP-1,2-dianteisopentadecanoylglycerol <-> Dianteisopentadecanoylphosphatidylglycerophosphate + CMP  (cytosol)
   Genes: CDB68423.1

38. Phosphatidylglycerol synthase (n-C16:0) (rxn09111_c0), EC 2.7.8.5
   CDP-1,2-dihexadecanoylglycerol + Glycerol-3-phosphate <-> Phosphatidylglycerophosphate dihexadecanoyl + CMP  (cytosol)
   Genes: CDB68423.1

39. Phosphatidylglycerol synthase (n-C18:1) (rxn09114_c0), EC 2.7.8.5
   CDP-1,2-dioctadec-11-enoylglycerol + Glycerol-3-phosphate <-> Phosphatidylglycerophosphate dioctadec-11-enoyl + CMP  (cytosol)
   Genes: CDB68423.1

40. Lysophospholipase L2 (2-acylglycerophosphotidate, n-C18:0) (rxn08822_c0), EC 3.1.1.5
   2-octadecanoyl-sn-glycerol 3-phosphate + H2O <-> ocdca + 2 H+ + Glycerol-3-phosphate  (cytosol)
   Genes: CDB67842.1

41. Lysophospholipase L1 (2-acylglycerophosphotidate, n-C18:0) (periplasm) (rxn08801_c0), EC 3.1.1.5
   1-octadecanoyl-sn-glycerol 3-phosphate + H2O <-> H+ + Glycerol-3-phosphate + ocdca  (cytosol)
   Genes: CDB67842.1

42. isohexadecanoyl-CDPdiacylglycerol:sn-glycerol-3-phosphate 3-phosphatidyltransferase (rxn10264_c0), EC 2.7.8.5
   Glycerol-3-phosphate + CDP-1,2-diisohexadecanoylglycerol <-> Diisohexadecanoylphosphatidylglycerophosphate + CMP  (cytosol)
   Genes: CDB68423.1

43. Lysophospholipase L2 (2-acylglycerophosphotidate, n-C16:1) (rxn08821_c0), EC 3.1.1.5
   2-hexadec-9-enoyl-sn-glycerol 3-phosphate + H2O <-> 2 H+ + Glycerol-3-phosphate + hexadecenoate  (cytosol)
   Genes: CDB67842.1

44. glycerol-3-phosphate acyltransferase (C12:0) (rxn08546_c0), EC 2.3.1.15
   Glycerol-3-phosphate + Dodecanoyl-ACP -> ACP + 1-dodecanoyl-sn-glycerol 3-phosphate  (cytosol)
   Genes: CDB69145.1 or CDB69509.1

45. acyl-[acyl-carrier-protein] synthetase  (n-C16:1) (rxn08017_c0), EC 6.2.1.20
   ATP + ACP + hexadecenoate -> Hexadecenoyl-ACP + PPi + AMP + 2 H+  (cytosol)
   Genes: CDB69145.1 or CDB69509.1

46. laurate-[acyl-carrier-protein] ligase (rxn08020_c0), EC 6.2.1.20
   ATP + ddca + ACP -> PPi + AMP + H+ + Dodecanoyl-ACP  (cytosol)
   Genes: CDB69145.1 or CDB69509.1

47. acyl-[acyl-carrier-protein] synthetase  (n-C14:1) (rxn08015_c0), EC 6.2.1.20
   ATP + ACP + tetradecenoate -> PPi + AMP + 2 H+ + Tetradecenoyl-ACP  (cytosol)
   Genes: CDB69145.1 or CDB69509.1

48. glycerol-3-phosphate acyltransferase (C14:1) (rxn08548_c0), EC 2.3.1.15
   Tetradecenoyl-ACP + 2 H+ + Glycerol-3-phosphate -> ACP + 1-tetradec-7-enoyl-sn-glycerol 3-phosphate  (cytosol)
   Genes: CDB69145.1 or CDB69509.1

49. Lysophospholipase L1 (2-acylglycerophosphotidate, n-C14:1) (periplasm) (rxn08798_c0), EC 3.1.1.5
   1-tetradec-7-enoyl-sn-glycerol 3-phosphate + H2O -> tetradecenoate + 2 H+ + Glycerol-3-phosphate  (cytosol)
   Genes: CDB67842.1

50. Phosphatidylglycerol synthase (n-C18:0) (rxn09113_c0), EC 2.7.8.5
   Glycerol-3-phosphate + CDP-1,2-dioctadecanoylglycerol <-> Phosphatidylglycerophosphate dioctadecanoyl + CMP  (cytosol)
   Genes: CDB68423.1

51. phosphatidylglycerol phosphate phosphatase (n-C18:0) (rxn09106_c0), EC 3.1.3.27
   H2O + Phosphatidylglycerophosphate dioctadecanoyl -> Phosphate + H+ + Phosphatidylglycerol dioctadecanoyl  (cytosol)

52. stearoyl-cardiolipin synthase (rxn10336_c0)
   2 Phosphatidylglycerol dioctadecanoyl -> Glycerol + Stearoylcardiolipin (B. subtilis)  (cytosol)

53. Lysophospholipase L2 (2-acylglycerophosphotidate, n-C16:0) (rxn08820_c0), EC 3.1.1.5
   2-hexadecanoyl-sn-glycerol 3-phosphate + H2O <-> 2 H+ + Glycerol-3-phosphate + Palmitate  (cytosol)
   Genes: CDB67842.1

54. Phosphatidylglycerol synthase (n-C14:1) (rxn09110_c0), EC 2.7.8.5
   Glycerol-3-phosphate + CDP-1,2-ditetradec-7-enoylglycerol <-> Phosphatidylglycerophosphate ditetradec-7-enoyl + CMP  (cytosol)
   Genes: CDB68423.1

55. Lysophospholipase L2 (2-acylglycerophosphotidate, n-C14:0) (rxn08818_c0), EC 3.1.1.5
   2-tetradecanoyl-sn-glycerol 3-phosphate + H2O <-> 2 H+ + Glycerol-3-phosphate + Myristic acid  (cytosol)
   Genes: CDB67842.1

56. Glycerophosphodiester phosphodiesterase (Glycerophosphoserine) (rxn08668_c0), EC 3.1.4.46
   Glycerophosphoserine + H2O <-> L-Serine + H+ + Glycerol-3-phosphate  (cytosol)
   Genes: CDB67312.1

57. isohexadecanoyl-CDPdiacylglycerol-serine O-phosphatidyltransferase (rxn10231_c0), EC 2.7.8.8
   CDP-1,2-diisohexadecanoylglycerol + L-Serine -> Diisohexadecanoylphosphatidylserine + CMP + 2 H+  (cytosol)
   Genes: CDB69234.1

58. isohexadecanoyl-phosphatidylserine decarboxylase (rxn10237_c0), EC 4.1.1.65
   2 H+ + Diisohexadecanoylphosphatidylserine -> Diisohexadecanoylphosphatidylethanolamine + CO2  (cytosol)
   Genes: CDB69235.1

59. isotetradecanoyl-CDPdiacylglycerol-serine O-phosphatidyltransferase (rxn10228_c0), EC 2.7.8.8
   CDP-1,2-diisotetradecanoylglycerol + L-Serine -> Diisotetradecanoylphosphatidylserine + CMP + 2 H+  (cytosol)
   Genes: CDB69234.1

60. isotetradecanoyl-phosphatidylserine decarboxylase (rxn10234_c0), EC 4.1.1.65
   2 H+ + Diisotetradecanoylphosphatidylserine -> Diisotetradecanoylphosphatidylethanolamine + CO2  (cytosol)
   Genes: CDB69235.1

61. Phosphatidylserine syntase (n-C14:0) (rxn09206_c0), EC 2.7.8.8
   CDP-1,2-ditetradecanoylglycerol + L-Serine -> phosphatidylserine ditetradecanoyl + CMP + 2 H+  (cytosol)
   Genes: CDB69234.1

62. Phosphatidylserine decarboxylase (n-C14:0) (rxn09198_c0), EC 4.1.1.65
   2 H+ + phosphatidylserine ditetradecanoyl -> phosphatidylethanolamine ditetradecanoyl + CO2  (cytosol)
   Genes: CDB69235.1

63. Phosphatidylserine syntase (n-C16:1) (rxn09209_c0), EC 2.7.8.8
   CDP-1,2-dihexadec-9-enoylglycerol + L-Serine -> phosphatidylserine dihexadec-9-enoyl + CMP + 2 H+  (cytosol)
   Genes: CDB69234.1

64. Phosphatidylserine decarboxylase (n-C16:1) (rxn09201_c0), EC 4.1.1.65
   2 H+ + phosphatidylserine dihexadec-9-enoyl -> phosphatidylethanolamine dihexadec-9enoyl + CO2  (cytosol)
   Genes: CDB69235.1

65. anteisopentadecanoyl-CDPdiacylglycerol-serine O-phosphatidyltransferase (rxn10230_c0), EC 2.7.8.8
   CDP-1,2-dianteisopentadecanoylglycerol + L-Serine -> Dianteisopentadecanoylphosphatidylserine + CMP + 2 H+  (cytosol)
   Genes: CDB69234.1

66. anteisopentadecanoyl-phosphatidylserine decarboxylase (rxn10236_c0), EC 4.1.1.65
   2 H+ + Dianteisopentadecanoylphosphatidylserine -> Dianteisopentadecanoylphosphatidylethanolamine + CO2  (cytosol)
   Genes: CDB69235.1

67. anteisoheptadecanoyl-CDPdiacylglycerol-serine O-phosphatidyltransferase (rxn10227_c0), EC 2.7.8.8
   CDP-1,2-dianteisoheptadecanoylglycerol + L-Serine -> Dianteisoheptadecanoylphosphatidylserine + CMP + 2 H+  (cytosol)
   Genes: CDB69234.1

68. anteisoheptadecanoyl-phosphatidylserine decarboxylase (rxn10233_c0), EC 4.1.1.65
   2 H+ + Dianteisoheptadecanoylphosphatidylserine -> Dianteisoheptadecanoylphosphatidylethanolamine + CO2  (cytosol)
   Genes: CDB69235.1

69. Phosphatidylserine syntase (n-C18:0) (rxn09210_c0), EC 2.7.8.8
   L-Serine + CDP-1,2-dioctadecanoylglycerol -> CMP + 2 H+ + phosphatidylserine dioctadecanoyl  (cytosol)
   Genes: CDB69234.1

70. Phosphatidylserine decarboxylase (n-C18:0) (rxn09202_c0), EC 4.1.1.65
   phosphatidylserine dioctadecanoyl + 2 H+ -> phosphatidylethanolamine dioctadecanoyl + CO2  (cytosol)
   Genes: CDB69235.1

71. Phosphatidylserine syntase (n-C12:0) (rxn09205_c0), EC 2.7.8.8
   L-Serine + CDP-1,2-didodecanoylglycerol -> CMP + 2 H+ + phosphatidylserine didodecanoyl  (cytosol)
   Genes: CDB69234.1

72. Phosphatidylserine decarboxylase (n-C12:0) (rxn09197_c0), EC 4.1.1.65
   phosphatidylserine didodecanoyl + 2 H+ -> phosphatidylethanolamine didodecanoyl + CO2  (cytosol)
   Genes: CDB69235.1

73. isopentadecanoyl-CDPdiacylglycerol-serine O-phosphatidyltransferase (rxn10229_c0), EC 2.7.8.8
   L-Serine + CDP-1,2-diisopentadecanoylglycerol -> CMP + 2 H+ + Diisopentadecanoylphosphatidylserine  (cytosol)
   Genes: CDB69234.1

74. isopentadecanoyl-phosphatidylserine decarboxylase (rxn10235_c0), EC 4.1.1.65
   Diisopentadecanoylphosphatidylserine + 2 H+ -> Diisopentadecanoylphosphatidylethanolamine + CO2  (cytosol)
   Genes: CDB69235.1

75. isoheptadecanoyl-CDPdiacylglycerol-serine O-phosphatidyltransferase (rxn10226_c0), EC 2.7.8.8
   CDP-1,2-diisoheptadecanoylglycerol + L-Serine -> Diisoheptadecanoylphosphatidylserine + CMP + 2 H+  (cytosol)
   Genes: CDB69234.1

76. isoheptadecanoyl-phosphatidylserine decarboxylase (rxn10232_c0), EC 4.1.1.65
   2 H+ + Diisoheptadecanoylphosphatidylserine -> Diisoheptadecanoylphosphatidylethanolamine + CO2  (cytosol)
   Genes: CDB69235.1

77. Phosphatidylserine syntase (n-C18:1) (rxn09211_c0), EC 2.7.8.8
   L-Serine + CDP-1,2-dioctadec-11-enoylglycerol -> phosphatidylserine dioctadec-11-enoyl + CMP + 2 H+  (cytosol)
   Genes: CDB69234.1

78. Phosphatidylserine decarboxylase (n-C18:1) (rxn09203_c0), EC 4.1.1.65
   2 H+ + phosphatidylserine dioctadec-11-enoyl -> phosphatidylethanolamine dioctadec-11-enoyl + CO2  (cytosol)
   Genes: CDB69235.1

79. Phosphatidylserine syntase (n-C14:1) (rxn09207_c0), EC 2.7.8.8
   L-Serine + CDP-1,2-ditetradec-7-enoylglycerol -> CMP + 2 H+ + phosphatidylserine ditetradec-7-enoyl  (cytosol)
   Genes: CDB69234.1

80. Phosphatidylserine decarboxylase (n-C14:1) (rxn09199_c0), EC 4.1.1.65
   phosphatidylserine ditetradec-7-enoyl + 2 H+ -> phosphatidylethanolamine ditetradec-7-enoyl + CO2  (cytosol)
   Genes: CDB69235.1

81. Phosphatidylserine syntase (n-C16:0) (rxn09208_c0), EC 2.7.8.8
   L-Serine + CDP-1,2-dihexadecanoylglycerol -> CMP + 2 H+ + phosphatidylserine dihexadecanoyl  (cytosol)
   Genes: CDB69234.1

82. Phosphatidylserine decarboxylase (n-C16:0) (rxn09200_c0), EC 4.1.1.65
   phosphatidylserine dihexadecanoyl + 2 H+ -> phosphatidylethanolamine dihexadecanoyl + CO2  (cytosol)
   Genes: CDB69235.1

83. anteisoheptadecanoyl-CDPdiacylglycerol:sn-glycerol-3-phosphate 3-phosphatidyltransferase (rxn10260_c0), EC 2.7.8.5
   Glycerol-3-phosphate + CDP-1,2-dianteisoheptadecanoylglycerol <-> Dianteisoheptadecanoylphosphatidylglycerophosphate + CMP  (cytosol)
   Genes: CDB68423.1

84. Phosphatidylglycerol synthase (n-C14:0) (rxn09109_c0), EC 2.7.8.5
   Glycerol-3-phosphate + CDP-1,2-ditetradecanoylglycerol <-> Phosphatidylglycerophosphate ditetradecanoyl + CMP  (cytosol)
   Genes: CDB68423.1

85. isoheptadecanoyl-CDPdiacylglycerol:sn-glycerol-3-phosphate 3-phosphatidyltransferase (rxn10259_c0), EC 2.7.8.5
   Glycerol-3-phosphate + CDP-1,2-diisoheptadecanoylglycerol <-> Diisoheptadecanoylphosphatidylglycerophosphate + CMP  (cytosol)
   Genes: CDB68423.1

86. glycerol-3-phosphate acyltransferase (C16:0) (rxn08549_c0), EC 2.3.1.15
   Palmitoyl-ACP + 2 H+ + Glycerol-3-phosphate -> ACP + 1-hexadecanoyl-sn-glycerol 3-phosphate  (cytosol)
   Genes: CDB69145.1 or CDB69509.1

87. Lysophospholipase L1 (2-acylglycerophosphotidate, n-C16:1) (periplasm) (rxn08800_c0), EC 3.1.1.5
   1-hexadec-9-enoyl-sn-glycerol 3-phosphate + H2O <-> 2 H+ + Glycerol-3-phosphate + hexadecenoate  (cytosol)
   Genes: CDB67842.1

88. isotetradecanoyl-CDPdiacylglycerol:sn-glycerol-3-phosphate 3-phosphatidyltransferase (rxn10261_c0), EC 2.7.8.5
   Glycerol-3-phosphate + CDP-1,2-diisotetradecanoylglycerol <-> Diisotetradecanoylphosphatidylglycerophosphate + CMP  (cytosol)
   Genes: CDB68423.1

89. Lysophospholipase L1 (2-acylglycerophosphotidate, n-C14:0) (periplasm) (rxn08797_c0), EC 3.1.1.5
   H2O + 1-tetradecanoyl-sn-glycerol 3-phosphate <-> H+ + Glycerol-3-phosphate + Myristic acid  (cytosol)
   Genes: CDB67842.1

90. Phosphatidylglycerol synthase (n-C12:0) (rxn09108_c0), EC 2.7.8.5
   Glycerol-3-phosphate + CDP-1,2-didodecanoylglycerol <-> Phosphatidylglycerophosphate didodecanoyl + CMP  (cytosol)
   Genes: CDB68423.1

91. Phosphatidylglycerol synthase (n-C16:1) (rxn09112_c0), EC 2.7.8.5
   Glycerol-3-phosphate + CDP-1,2-dihexadec-9-enoylglycerol <-> Phosphatidylglycerophosphate dihexadec-9-enoyl + CMP  (cytosol)
   Genes: CDB68423.1

92. Lysophospholipase L2 (2-acylglycerophosphoethanolamine, n-C14:0) (rxn08839_c0), EC 3.1.1.5
   2-Acyl-sn-glycero-3-phosphoethanolamine tetradecanoyl + H2O <-> Myristic acid + H+ + Glycerophosphoethanolamine  (cytosol)
   Genes: CDB67842.1

93. Lysophospholipase L2 (2-acylglycerophosphoethanolamine, n-C18:1) (rxn08844_c0), EC 3.1.1.5
   2-Acyl-sn-glycero-3-phosphoethanolamine octadec-11-enoyl + H2O <-> H+ + Glycerophosphoethanolamine + octadecenoate  (cytosol)
   Genes: CDB67842.1

94. Lysophospholipase L2 (2-acylglycerophosphoethanolamine, n-C18:0) (rxn08843_c0), EC 3.1.1.5
   2-Acyl-sn-glycero-3-phosphoethanolamine (n-C18:0) + H2O <-> H+ + Glycerophosphoethanolamine + ocdca  (cytosol)
   Genes: CDB67842.1

95. Lysophospholipase L1 (2-acylglycerophosphoethanolamine, n-C14:0) (periplasm) (rxn08804_c0), EC 3.1.1.5
   1-Acyl-sn-glycero-3-phosphoethanolamine tetradecanoyl + H2O <-> H+ + Glycerophosphoethanolamine + Myristic acid  (cytosol)
   Genes: CDB67842.1

96. Lysophospholipase L1 (2-acylglycerophosphoethanolamine, n-C12:0) (periplasm) (rxn08803_c0), EC 3.1.1.5
   1-Acyl-sn-glycero-3-phosphoethanolamine dodecanoyl + H2O <-> H+ + Glycerophosphoethanolamine + ddca  (cytosol)
   Genes: CDB67842.1

97. Lysophospholipase L1 (2-acylglycerophosphoethanolamine, n-C16:0) (periplasm) (rxn08806_c0), EC 3.1.1.5
   1-Acyl-sn-glycero-3-phosphoethanolamine hexadecanoyl + H2O <-> H+ + Palmitate + Glycerophosphoethanolamine  (cytosol)
   Genes: CDB67842.1

98. Lysophospholipase L1 (2-acylglycerophosphoglycerol, n-C16:0) (periplasm) (rxn08813_c0), EC 3.1.1.5
   1-Acyl-sn-glycero-3-phosphoglycerol hexadecanoyl + H2O <-> H+ + Palmitate + Glycerophosphoglycerol  (cytosol)
   Genes: CDB67842.1

99. Lysophospholipase L2 (2-acylglycerophosphoglycerol, n-C16:0) (rxn08848_c0), EC 3.1.1.5
   2-Acyl-sn-glycero-3-phosphoglycerol hexadecanoyl + H2O <-> H+ + Palmitate + Glycerophosphoglycerol  (cytosol)
   Genes: CDB67842.1

100. Glycerophosphodiester phosphodiesterase (Glycerophosphoglycerol) (rxn08669_c0), EC 3.1.4.46
   Glycerophosphoglycerol + H2O -> Glycerol + H+ + Glycerol-3-phosphate  (cytosol)
   Genes: CDB67312.1

101. Lysophospholipase L1 (2-acylglycerophosphoglycerol, n-C16:1) (periplasm) (rxn08814_c0), EC 3.1.1.5
   1-Acyl-sn-glycero-3-phosphoglycerol hexadec-9-enoyl + H2O <-> H+ + Glycerophosphoglycerol + hexadecenoate  (cytosol)
   Genes: CDB67842.1

102. Lysophospholipase L2 (2-acylglycerophosphoglycerol, n-C12:0) (rxn08845_c0), EC 3.1.1.5
   2-Acyl-sn-glycero-3-phosphoglycerol dodecanoyl + H2O <-> H+ + ddca + Glycerophosphoglycerol  (cytosol)
   Genes: CDB67842.1

103. Lysophospholipase L1 (2-acylglycerophosphoglycerol, n-C12:0) (periplasm) (rxn08810_c0), EC 3.1.1.5
   1-Acyl-sn-glycero-3-phosphoglycerol dodecanoyl + H2O <-> H+ + ddca + Glycerophosphoglycerol  (cytosol)
   Genes: CDB67842.1

104. Lysophospholipase L1 (2-acylglycerophosphoglycerol, n-C18:0) (periplasm) (rxn08815_c0), EC 3.1.1.5
   1-Acyl-sn-glycero-3-phosphoglycerol octadecanoyl + H2O <-> H+ + ocdca + Glycerophosphoglycerol  (cytosol)
   Genes: CDB67842.1

105. Lysophospholipase L2 (2-acylglycerophosphoglycerol, n-C18:0) (rxn08850_c0), EC 3.1.1.5
   2-Acyl-sn-glycero-3-phosphoglycerol octadecanoyl + H2O <-> H+ + ocdca + Glycerophosphoglycerol  (cytosol)
   Genes: CDB67842.1